EMBL GEMs Acaricomes phytoseiuli DSM 14247: Lipopolysaccharide Biosynthesis / Recycling
Organism: Acaricomes phytoseiuli DSM 14247
4 reactions.
The model file names no subsystems; reactions are grouped by the subsystem or pathway that their identifiers have in BiGG, VMH, KEGG or MetaCyc, so a group may be only a fragment of its pathway.

1. Galactosyltransferase LPS O antigen biosynthesis
   Undecaprenyl phosphate + UDPgalactose -> UMP + Undecaprenyl-diphosphate-galactose  (cytosol)

2. Rhamnosyl transferase LPS O antigen biosynthesis
   DTDP-L-rhamnose + Undecaprenyl-diphosphate-galactose -> DTDP + H+ + Undecaprenyl-diphosphate-galactose-rhamnose  (cytosol)

3. Mannosyl transferase LPS O antigen biosynthesis
   GDP-D-mannose + Undecaprenyl-diphosphate-galactose-rhamnose -> GDP + H+ + Undecaprenyl-diphosphate-galactose-rhamnose-mannose  (cytosol)

4. Abequosyl transferase LPS O antigen biosynthesis
   Undecaprenyl-diphosphate-galactose-rhamnose-mannose + CDP-abequose -> CDP + H+ + Undecaprenyl diphosphate galactose-rhamnose-mannose-abequose  (cytosol)